Valine, leucine and isoleucine degradation in Shewanella baltica OS678
Subsystem of KBase model GCF_000178875.2, a genome-scale metabolic model of Shewanella baltica OS678. It holds 24 reactions and 20 genes.
The model file names no subsystems; reactions are grouped by the subsystem or pathway that their identifiers have in BiGG, VMH, KEGG or MetaCyc, so a group may be only a fragment of its pathway.

1. (2S,3S)-3-hydroxy-2-methylbutanoyl-CoA:NAD+ oxidoreductase, EC 1.1.1.178, 1.1.1.35
   NAD + 2-methyl-3-hydroxy-butyryl-CoA <=> NADH + H+ + 2-Methylacetoacetyl-CoA  (cytosol)
   Genes: fadB [SBAL678_RS23420] and SBAL678_RS31150 and fadJ [SBAL678_RS37715]
   KEGG R04203

2. acetyl-CoA:propanoyl-CoA 2-C-acetyltransferase, EC 2.3.1.16, 2.3.1.9
   Acetyl-CoA + Propionyl-CoA <=> CoA + 2-Methylacetoacetyl-CoA  (cytosol)
   Genes: SBAL678_RS31135 or (fadA [SBAL678_RS23415] and fadI [SBAL678_RS37720])
   KEGG R00927

3. 2-methylpropanoyl-CoA:enzyme N6-(dihydrolipoyl)lysine S-(2-methylpropanoyl)transferase, EC 2.3.1.168
   Dihydrolipoamide + Isobutyryl-CoA <=> CoA + S-(2-Methylpropionyl)-dihydrolipoamide  (cytosol)
   Genes: SBAL678_RS34390
   KEGG R02662

4. rxn07431, EC 1.2.4.4
   Lipoamide + 2-Methyl-1-hydroxypropyl-TPP <=> TPP + S-(2-Methylpropionyl)-dihydrolipoamide  (cytosol)
   Genes: SBAL678_RS34385 and SBAL678_RS34380
   KEGG R07600

5. rxn07434, EC 1.2.4.4
   TPP + H+ + 3MOP => CO2 + 2-Methyl-1-hydroxybutyl-TPP  (cytosol)
   Genes: SBAL678_RS34385 and SBAL678_RS34380
   KEGG R07603

6. rxn07435, EC 1.2.4.4
   Lipoamide + 2-Methyl-1-hydroxybutyl-TPP <=> TPP + S-(2-Methylbutanoyl)-dihydrolipoamide-E  (cytosol)
   Genes: SBAL678_RS34385 and SBAL678_RS34380
   KEGG R07604

7. rxn07433, EC 1.2.4.4
   Lipoamide + 3-Methyl-1-hydroxybutyl-TPP <=> TPP + S-(3-Methylbutanoyl)-dihydrolipoamide-E  (cytosol)
   Genes: SBAL678_RS34385 and SBAL678_RS34380
   KEGG R07602

8. rxn07430, EC 1.2.4.4
   TPP + H+ + 3-Methyl-2-oxobutanoate => CO2 + 2-Methyl-1-hydroxypropyl-TPP  (cytosol)
   Genes: SBAL678_RS34385 and SBAL678_RS34380
   KEGG R07599

9. rxn07432, EC 1.2.4.4
   TPP + H+ + 4MOP <=> CO2 + 3-Methyl-1-hydroxybutyl-TPP  (cytosol)
   Genes: SBAL678_RS34385 and SBAL678_RS34380
   KEGG R07601

10. 3-methylbutanoyl-CoA:enzyme N6-(dihydrolipoyl)lysine S-(3-methylbutanoyl)transferase, EC 2.3.1.168
   Dihydrolipoamide + Isovaleryl-CoA <=> CoA + S-(3-Methylbutanoyl)-dihydrolipoamide-E  (cytosol)
   Genes: SBAL678_RS34390
   KEGG R04097

11. (S)-2-methylbutanoyl-CoA:enzyme N6-(dihydrolipoyl)lysine S-(2-methylbutanoyl)transferase, EC 2.3.1.168
   Dihydrolipoamide + 2-Methylbutyryl-CoA <=> CoA + S-(2-Methylbutanoyl)-dihydrolipoamide-E  (cytosol)
   Genes: SBAL678_RS34390
   KEGG R03174

12. (S)-3-Hydroxy-3-methylglutaryl-CoA hydro-lyase (trans-3-methylglutaconyl-CoA-forming), EC 4.2.1.18
   HMG-CoA <=> H2O + 3-Methylglutaconyl-CoA  (cytosol)
   Genes: SBAL678_RS38385
   KEGG R02085

13. 3-Methylcrotonoyl-CoA:carbon-dioxide ligase (ADP-forming), EC 6.4.1.4
   ATP + H2CO3 + Dimethylacryloyl-CoA <=> ADP + Phosphate + H+ + 3-Methylglutaconyl-CoA  (cytosol)
   Genes: SBAL678_RS38390 or SBAL678_RS38380
   KEGG R04138

14. L-Isoleucine:2-oxoglutarate aminotransferase, EC 2.6.1.42
   2-Oxoglutarate + L-Isoleucine <=> L-Glutamate + 3MOP  (cytosol)
   Genes: SBAL678_RS44400
   KEGG R02199

15. L-Valine:2-oxoglutarate aminotransferase, EC 2.6.1.42, 2.6.1.6
   2-Oxoglutarate + L-Valine <=> L-Glutamate + 3-Methyl-2-oxobutanoate  (cytosol)
   Genes: SBAL678_RS44400
   KEGG R01214

16. L-Leucine:2-oxoglutarate aminotransferase, EC 2.6.1.42, 2.6.1.6, 2.6.1.67
   2-Oxoglutarate + L-Leucine <=> L-Glutamate + 4MOP  (cytosol)
   Genes: SBAL678_RS44400
   KEGG R01090

17. L-leucine:NAD+ oxidoreductase(deaminating), EC 1.4.1.9
   H2O + NAD + L-Leucine <=> NADH + NH3 + H+ + 4MOP  (cytosol)
   Genes: SBAL678_RS36345
   KEGG R01088

18. L-Valine:NAD+ oxidoreductase(deaminating), EC 1.4.1.-, 1.4.1.23, 1.4.1.9
   H2O + NAD + L-Valine <=> NADH + NH3 + H+ + 3-Methyl-2-oxobutanoate  (cytosol)
   Genes: SBAL678_RS36345
   KEGG R01434

19. (S)-3-Hydroxyisobutyryl-CoA hydro-lyase, EC 4.2.1.17
   H2O + Methacrylyl-CoA <=> (S)-3-Hydroxyisobutyryl-CoA  (cytosol)
   Genes: SBAL678_RS31150 or (SBAL678_RS27510 and fadB [SBAL678_RS23420] and SBAL678_RS43240 and fadJ [SBAL678_RS37715])
   KEGG R04224

20. (S)-3-Hydroxyisobutyryl-CoA hydrolase, EC 3.1.2.4
   H2O + (S)-3-Hydroxyisobutyryl-CoA => CoA + H+ + 3-Hydroxyisobutyrate  (cytosol)
   Genes: SBAL678_RS31155
   KEGG R05064

21. (2S,3S)-3-Hydroxy-2-methylbutanoyl-CoA hydro-liase, EC 4.2.1.17
   2-methyl-3-hydroxy-butyryl-CoA <=> H2O + Tiglyl-CoA  (cytosol)
   Genes: (fadB [SBAL678_RS23420] and SBAL678_RS43240 and SBAL678_RS27510 and fadJ [SBAL678_RS37715]) or SBAL678_RS31150
   KEGG R04204

22. Branched-chain acyl-CoA dehydrogenase, EC 1.3.99.12
   FADH2 + Tiglyl-CoA => FAD + H+ + 2-Methylbutyryl-CoA  (cytosol)
   Genes: SBAL678_RS31145

23. 3-Methylbutanoyl-CoA:(acceptor) 2,3-oxidoreductase, EC 1.3.8.4, 1.3.99.10, 1.3.99.3
   FADH2 + Dimethylacryloyl-CoA => FAD + H+ + Isovaleryl-CoA  (cytosol)
   Genes: SBAL678_RS38375
   KEGG R04095

24. L-Alanine:3-oxopropanoate aminotransferase, EC 2.6.1.18
   L-Alanine + 3-Oxo-2-methylpropanoate <=> Pyruvate + L-3-Amino-isobutyrate  (cytosol)
   Genes: aptA [SBAL678_RS29415]
   KEGG R04187